# O-Antigen nucleotide sugar biosynthesis - Pseudomonas aeruginosa PAO1
KEGG pathway pae00541
Organism: Pseudomonas aeruginosa PAO1 (Prokaryotes > Bacteria > other Gammaproteobacteria > Pseudomonas)
The steps and any description are KEGG's general ones. This genome's genes are matched to them by orthology.
Class: Metabolism > Glycan biosynthesis and metabolism

UDP-ManNAc3NAcA biosynthesis, UDP-GlcNAc => UDP-ManNAc3NAcA (module M01035, complete in this genome)
1. UDP-N-acetyl-alpha-D-glucosamine => UDP-N-acetyl-2-amino-2-deoxy-D-glucuronate. UDP-N-acetyl-alpha-D-glucosamine + 2 NAD+ + H2O <=> UDP-N-acetyl-2-amino-2-deoxy-D-glucuronate + 2 NADH + 2 H+ (R00421, EC 1.1.1.136). Catalysed by UDP-N-acetyl-D-glucosamine dehydrogenase: wbpA (PA3159).
2. UDP-N-acetyl-2-amino-2-deoxy-D-glucuronate => UDP-2-acetamido-2-deoxy-alpha-D-ribo-hex-3-uluronate. UDP-N-acetyl-2-amino-2-deoxy-D-glucuronate + NAD+ <=> UDP-2-acetamido-2-deoxy-alpha-D-ribo-hex-3-uluronate + NADH + H+ (R10140, EC 1.1.1.335). Catalysed by UDP-N-acetyl-2-amino-2-deoxyglucuronate dehydrogenase: wbpB (PA3158).
3. UDP-2-acetamido-2-deoxy-alpha-D-ribo-hex-3-uluronate => UDP-2-acetamido-3-amino-2,3-dideoxy-alpha-D-glucuronate. UDP-2-acetamido-2-deoxy-alpha-D-ribo-hex-3-uluronate + L-Glutamate <=> UDP-2-acetamido-3-amino-2,3-dideoxy-alpha-D-glucuronate + 2-Oxoglutarate (R10141, EC 2.6.1.98). Catalysed by UDP-2-acetamido-2-deoxy-ribo-hexuluronate aminotransferase: wbpE (PA3155).
4. UDP-2-acetamido-3-amino-2,3-dideoxy-alpha-D-glucuronate => UDP-2,3-diacetamido-2,3-dideoxy-alpha-D-glucuronate. Acetyl-CoA + UDP-2-acetamido-3-amino-2,3-dideoxy-alpha-D-glucuronate <=> CoA + UDP-2,3-diacetamido-2,3-dideoxy-alpha-D-glucuronate (R10100, EC 2.3.1.201). Catalysed by UDP-2-acetamido-3-amino-2,3-dideoxy-glucuronate N-acetyltransferase: wbpD (PA3156).
5. UDP-2,3-diacetamido-2,3-dideoxy-alpha-D-glucuronate <=> UDP-2,3-diacetamido-2,3-dideoxy-alpha-D-mannuronate (R09600, EC 5.1.3.23). Catalysed by UDP-GlcNAc3NAcA epimerase: wbpI (PA3148).

dTDP-L-Rha biosynthesis, Glc-1P => dTDP-L-Rha (module M00793, complete in this genome)
1. D-Glucose 1-phosphate => dTDP-glucose. dTTP + D-Glucose 1-phosphate <=> Diphosphate + dTDP-glucose (R02328, EC 2.7.7.24). Catalysed by glucose-1-phosphate thymidylyltransferase: rmlA (PA5163).
2. dTDP-glucose => dTDP-4-oxo-6-deoxy-D-glucose. dTDP-glucose <=> dTDP-4-oxo-6-deoxy-D-glucose + H2O (R06513, EC 4.2.1.46). Catalysed by dTDP-glucose 4,6-dehydratase: rmlB (PA5161).
3. dTDP-4-oxo-6-deoxy-D-glucose <=> dTDP-4-dehydro-beta-L-rhamnose (R06514, EC 5.1.3.13). Catalysed by dTDP-4-dehydrorhamnose 3,5-epimerase: rmlC (PA5164).
4. dTDP-4-dehydro-beta-L-rhamnose => dTDP-L-rhamnose. dTDP-L-rhamnose + NADP+ <=> dTDP-4-dehydro-beta-L-rhamnose + NADPH + H+ (R02777, EC 1.1.1.133). Catalysed by dTDP-4-dehydrorhamnose reductase: rmlD (PA5162), PA4069.

GDP-D-Rha biosynthesis, GDP-Man => GDP-D-Rha (module M01018, complete in this genome)
1. GDP-mannose => GDP-4-dehydro-6-deoxy-D-mannose. GDP-mannose <=> GDP-4-dehydro-6-deoxy-D-mannose + H2O (R00888, EC 4.2.1.47). Catalysed by GDPmannose 4,6-dehydratase: gmd (PA5453).
2. GDP-4-dehydro-6-deoxy-D-mannose => GDP-6-deoxy-D-mannose. GDP-6-deoxy-D-mannose + NAD+ <=> GDP-4-dehydro-6-deoxy-D-mannose + NADH + H+ (R03397, EC 1.1.1.281). Catalysed by GDP-4-dehydro-6-deoxy-D-mannose reductase: rmd (PA5454). Alternatively: GDP-6-deoxy-D-mannose + NADP+ <=> GDP-4-dehydro-6-deoxy-D-mannose + NADPH + H+ (R03399, EC 1.1.1.281). Catalysed by GDP-4-dehydro-6-deoxy-D-mannose reductase: rmd.

UDP-D-FucNAc biosynthesis, UDP-GlcNAc => UDP-D-FucNAc (module M01032, complete in this genome)
1. UDP-N-acetyl-alpha-D-glucosamine => UDP-2-acetamido-4-dehydro-2,6-dideoxyglucose. UDP-N-acetyl-alpha-D-glucosamine <=> UDP-2-acetamido-4-dehydro-2,6-dideoxyglucose + H2O (R10266, EC 4.2.1.135). Catalysed by UDP-N-acetylglucosamine 4,6-dehydratase: wbpM (PA3141).
2. UDP-2-acetamido-4-dehydro-2,6-dideoxyglucose <=> UDP-2-acetamido-2,6-dideoxy-alpha-D-galactose (R12555). Catalysed by UDP-4-keto-D-FucNAc 4-reductase: wbpK (PA3146).

Further reactions
  UDP-glucose => UDP-glucuronate. UDP-glucose + H2O + 2 NAD+ <=> UDP-glucuronate + 2 NADH + 2 H+ (R00286, EC 1.1.1.22). Catalysed by UDPglucose 6-dehydrogenase: PA2022, PA3559.
  CDP-4-dehydro-6-deoxy-D-glucose => CDP-4-dehydro-3,6-dideoxy-D-glucose. CDP-4-dehydro-3,6-dideoxy-D-glucose + NAD+ + H2O <=> CDP-4-dehydro-6-deoxy-D-glucose + NADH + H+ (R03391, EC 1.17.1.1). Catalysed by CDP-4-dehydro-6-deoxyglucose reductase, E3: PA5236.
  CDP-4-dehydro-6-deoxy-D-glucose => CDP-4-dehydro-3,6-dideoxy-D-glucose. CDP-4-dehydro-3,6-dideoxy-D-glucose + NADP+ + H2O <=> CDP-4-dehydro-6-deoxy-D-glucose + NADPH + H+ (R03392, EC 1.17.1.1). Catalysed by CDP-4-dehydro-6-deoxyglucose reductase, E3: PA5236.
  D-Mannose 1-phosphate <=> GDP-mannose. GTP + D-Mannose 1-phosphate <=> Diphosphate + GDP-mannose (R00885, EC 2.7.7.13). Catalysed by mannose-1-phosphate guanylyltransferase / mannose-6-phosphate isomerase: algA (PA3551), pslB (PA2232), wbpW (PA5452).
  D-Glucose 1-phosphate <=> UDP-glucose. UTP + D-Glucose 1-phosphate <=> Diphosphate + UDP-glucose (R00289, EC 2.7.7.9). Catalysed by UTP--glucose-1-phosphate uridylyltransferase: galU (PA2023).
  UDP-2,3-diacetamido-2,3-dideoxy-alpha-D-mannuronate <=> UDP-2,3-dideoxy-2-acetamido-3-acetamidino-alpha-D-mannuronic acid (R12586). Catalysed by aminotransferase: wbpG (PA3150).
  N-Acetyl-alpha-D-glucosamine 1-phosphate => UDP-N-acetyl-alpha-D-glucosamine. UTP + N-Acetyl-alpha-D-glucosamine 1-phosphate <=> Diphosphate + UDP-N-acetyl-alpha-D-glucosamine (R00416, EC 2.7.7.23). Catalysed by bifunctional UDP-N-acetylglucosamine pyrophosphorylase / glucosamine-1-phosphate N-acetyltransferase: glmU (PA5552).

Other genes on the map
  PA4068: epimerase [K01784; EC 5.1.3.2]
  galE (PA1384): UDP-glucose 4-epimerase [K01784; EC 5.1.3.2]

Modules complete in this genome
  CMP-KDO biosynthesis, ribulose-5P => CMP-KDO (M00063)
  ADP-LDmanHep biosynthesis, sedoheptulose-7P => ADP-LDmanHep (M00064)
  Und-P-alpha-L-Ara4N biosynthesis, UDP-Glc => UDP-L-Ara4FN => Und-P-alpha-L-Ara4N (M00761)
  dTDP-L-Rha biosynthesis, Glc-1P => dTDP-L-Rha (M00793)
  UDP-D-FucNAc biosynthesis, UDP-GlcNAc => UDP-D-FucNAc (M01032)
  UDP-ManNAc3NAcA biosynthesis, UDP-GlcNAc => UDP-ManNAc3NAcA (M01035)
  GDP-D-Rha biosynthesis, GDP-Man => GDP-D-Rha (M01018)
